Cardiolipin Biosynthesis CL(i-12:0/i-13:0/a-13:0/i-12:0)[rac] (SMP0557445)

Organism: Bos taurus
Category: Metabolite Pathway / Metabolic
Propagated by homology from SMP0382176

Summary
Cardiolipin (CL) is an important component of the inner mitochondrial membrane where it constitutes about 20% of the total lipid composition. It is essential for the optimal function of numerous enzymes that are involved in mitochondrial energy metabolism (Wikipedia). Cardiolipin biosynthesis occurs mainly in the mitochondria, but there also exists an alternative synthesis route for CDP-diacylglycerol that takes place in the endoplasmic reticulum. This second route may supplement this pathway. All membrane-localized enzymes are coloured dark green in the image. First, dihydroxyacetone phosphate (or glycerone phosphate) from glycolysis is used by the cytosolic enzyme glycerol-3-phosphate dehydrogenase [NAD(+)] to synthesize sn-glycerol 3-phosphate. Second, the mitochondrial outer membrane enzyme glycerol-3-phosphate acyltransferase esterifies an acyl-group to the sn-1 position of sn-glycerol 3-phosphate to form 1-acyl-sn-glycerol 3-phosphate (lysophosphatidic acid or LPA). Third, the enzyme 1-acyl-sn-glycerol-3-phosphate acyltransferase converts LPA into phosphatidic acid (PA or 1,2-diacyl-sn-glycerol 3-phosphate) by esterifying an acyl-group to the sn-2 position of the glycerol backbone. PA is then transferred to the inner mitochondrial membrane to continue cardiolipin synthesis. Fourth, magnesium-dependent phosphatidate cytidylyltransferase catalyzes the conversion of PA into CDP-diacylglycerol. Fifth, CDP-diacylglycerol--glycerol-3-phosphate 3-phosphatidyltransferase synthesizes phosphatidylglycerophosphate (PGP). Sixth, phosphatidylglycerophosphatase and protein-tyrosine phosphatase dephosphorylates PGP to form phosphatidylglycerol (PG). Last, cardiolipin synthase catalyzes the synthesis of cardiolipin by transferring a phosphatidyl group from a second CDP-diacylglycerol to PG. It requires a divalent metal cation cofactor.

Reactions among these elements
1. Dihydroxyacetone phosphate + NADH => Glycerol 3-phosphate + NAD; catalyst: Glycerol-3-phosphate dehydrogenase [NAD(+)], cytoplasmic (GPD1)
2. Isododecanoyl-CoA + Glycerol 3-phosphate => Coenzyme A + LysoPA(i-12:0/0:0); catalyst: Glycerol-3-phosphate acyltransferase
3. LysoPA(i-12:0/0:0) + Isotridecanoyl-CoA => PA(i-12:0/i-13:0) + Coenzyme A; catalyst: 1-Acyl-sn-glycerol-3-phosphate acyltransferase epsilon
4. Cytidine triphosphate + PA(i-12:0/i-13:0) => Pyrophosphate + CDP-DG(i-12:0/i-13:0); catalyst: Phosphatidate cytidylyltransferase 2
5. CDP-DG(i-12:0/i-13:0) + Glycerol 3-phosphate => PGP(i-12:0/i-13:0) + Cytidine monophosphate; catalyst: CDP-diacylglycerol--glycerol-3-phosphate 3-phosphatidyltransferase, mitochondrial

Proteins
Glycerol-3-phosphate dehydrogenase [NAD(+)], cytoplasmic (GPD1, Q5EA88); Glycerol-3-phosphate dehydrogenase [NAD(+)], cytoplasmic (GPD1, Q2HJE6); Phosphatidate cytidylyltransferase 2 (CDS2, A0JNC1); CDP-diacylglycerol--glycerol-3-phosphate 3-phosphatidyltransferase, mitochondrial (PGS1, Q2KJ28); Glycerol-3-phosphate acyltransferase; 1-Acyl-sn-glycerol-3-phosphate acyltransferase epsilon; Phosphatidylglycerophosphatase and protein-tyrosine phosphatase 1; Cardiolipin synthase

Genes in the diagram
GPAM, AGPAT4, PTPMT1, CRLS1

Metabolites
CDP-DG(a-13:0/i-12:0); CDP-DG(i-12:0/i-13:0); Coenzyme A; Cytidine monophosphate; Cytidine triphosphate; Dihydroxyacetone phosphate; Glycerol 3-phosphate; Hydrogen Ion; Isododecanoyl-CoA; Isotridecanoyl-CoA; LysoPA(i-12:0/0:0); NAD; NADH; PA(i-12:0/i-13:0); PG(16:0/16:0); PGP(i-12:0/i-13:0); Phosphate; Pyrophosphate; Water

References
PMID 16305752, PMID 16276094, PMID 19393038